Path2Models BMID000000142792: Benzoxazinoid biosynthesis
Organism: Chlamydia trachomatis L1/224
1 reaction and 2 genes.
The model assigns no subsystems; reactions are grouped by the KEGG pathway of their KEGG reaction, so a group may be only a fragment of its pathway. Arrows are two-way because the pipeline did not curate directions.

reaction | equation | compartment | EC | gene rule | PMID
MNXR5141_i: (1S,2R)-1-C-(indol-3-yl)glycerol 3-phosphate D-glyceraldehyde-3-phosphate-lyase | indole + D-glyceraldehyde 3-phosphate <=> (1S,2R)-1-C-(indol-3-yl)glycerol 3-phosphate(2-) | intracellular | 4.1.2.8, 4.2.1.20 | L1224_00171 or MetaCyc_GJU4_176_MONOMER | -

Genes: L1224_00171, MetaCyc_GJU4_176_MONOMER